# Glycolysis / Gluconeogenesis - Escherichia coli O18:K1:H7 IHE3034 (ExPEC)
KEGG pathway eih00010
Organism: Escherichia coli O18:K1:H7 IHE3034 (ExPEC) (Prokaryotes > Bacteria > Enterobacteria > Escherichia)
Genes are placed on KEGG's reference pathway by orthology. The organism may not use every step.
Class: Metabolism > Carbohydrate metabolism

Glycolysis is the process of converting glucose into pyruvate and generating small amounts of ATP (energy) and NADH (reducing power). It is a central pathway that produces important precursor metabolites: six-carbon compounds of glucose-6P and fructose-6P and three-carbon compounds of glycerone-P, glyceraldehyde-3P, glycerate-3P, phosphoenolpyruvate, and pyruvate. Acetyl-CoA, another important precursor metabolite, is produced by oxidative decarboxylation of pyruvate. When the enzyme genes of this pathway are examined in completely sequenced genomes, the reaction steps of three-carbon compounds from glycerone-P to pyruvate form a conserved core module, which is found in almost all organisms and which sometimes contains operon structures in bacterial genomes. Gluconeogenesis is a synthesis pathway of glucose from noncarbohydrate precursors. It is essentially a reversal of glycolysis with minor variations of alternative paths.

Glycolysis (Embden-Meyerhof pathway), glucose => pyruvate (module M00001, complete in this genome)
1) alpha-D-Glucose => alpha-D-Glucose 6-phosphate. ATP + alpha-D-Glucose <=> ADP + alpha-D-Glucose 6-phosphate (R01786, EC 2.7.1.2). Catalysed by glucokinase: glk (ECOK1_2704).
2) alpha-D-Glucose 6-phosphate <=> D-Fructose 6-phosphate (R13199, EC 5.3.1.9). Catalysed by glucose-6-phosphate isomerase: pgi (ECOK1_4510).
3) D-Fructose 6-phosphate => D-Fructose 1,6-bisphosphate. ATP + D-Fructose 6-phosphate <=> ADP + D-Fructose 1,6-bisphosphate (R00756, EC 2.7.1.11). Catalysed by 6-phosphofructokinase 1: pfkA (ECOK1_4384); 6-phosphofructokinase 2: pfkB (ECOK1_1844).
4) D-Fructose 1,6-bisphosphate <=> Glycerone phosphate + D-Glyceraldehyde 3-phosphate (R01068, EC 4.1.2.13). Catalysed by fructose-bisphosphate aldolase, class II: fbaA (ECOK1_3308), fbaA (ECOK1_4100), ECOK1_4101; fructose-bisphosphate aldolase, class I: fbaB (ECOK1_2326).
5) Glycerone phosphate <=> D-Glyceraldehyde 3-phosphate. D-Glyceraldehyde 3-phosphate <=> Glycerone phosphate (R01015, EC 5.3.1.1). Catalysed by triosephosphate isomerase (TIM): tpiA (ECOK1_4387).
6) D-Glyceraldehyde 3-phosphate <=> 3-Phospho-D-glyceroyl phosphate. D-Glyceraldehyde 3-phosphate + Orthophosphate + NAD+ <=> 3-Phospho-D-glyceroyl phosphate + NADH + H+ (R01061, EC 1.2.1.12). Catalysed by glyceraldehyde 3-phosphate dehydrogenase (phosphorylating): gapA (ECOK1_1898), gapC (ECOK1_1582).
7) 3-Phospho-D-glyceroyl phosphate <=> 3-Phospho-D-glycerate. ATP + 3-Phospho-D-glycerate <=> ADP + 3-Phospho-D-glyceroyl phosphate (R01512, EC 2.7.2.3). Catalysed by phosphoglycerate kinase: pgk (ECOK1_3309).
8) 3-Phospho-D-glycerate <=> 2-Phospho-D-glycerate. 2-Phospho-D-glycerate <=> 3-Phospho-D-glycerate (R01518, EC 5.4.2.11, 5.4.2.12). Catalysed by 2,3-bisphosphoglycerate-dependent phosphoglycerate mutase: gpmA (ECOK1_0755); 2,3-bisphosphoglycerate-independent phosphoglycerate mutase: gpmI (ECOK1_4056); 2,3-bisphosphoglycerate-dependent phosphoglycerate mutase: ECOK1_4966.
9) 2-Phospho-D-glycerate <=> Phosphoenolpyruvate. 2-Phospho-D-glycerate <=> Phosphoenolpyruvate + H2O (R00658, EC 4.2.1.11). Catalysed by enolase 1/2/3: eno (ECOK1_3153).
10) Phosphoenolpyruvate => Pyruvate. ATP + Pyruvate <=> ADP + Phosphoenolpyruvate (R00200, EC 2.7.1.40). Catalysed by pyruvate kinase: pykF (ECOK1_1796), pykA (ECOK1_1973).

Gluconeogenesis, oxaloacetate => fructose-6P (module M00003, complete in this genome)
1) Oxaloacetate => Phosphoenolpyruvate. ATP + Oxaloacetate <=> ADP + Phosphoenolpyruvate + CO2 (R00341, EC 4.1.1.49). Catalysed by phosphoenolpyruvate carboxykinase (ATP): pckA (ECOK1_3817).
2) Phosphoenolpyruvate <=> 2-Phospho-D-glycerate. Reaction R00658 (eno), as in step 9 of module M00001.
3) 2-Phospho-D-glycerate <=> 3-Phospho-D-glycerate. Reaction R01518 (gpmA, gpmI, ECOK1_4966), as in step 8 of module M00001.
4) 3-Phospho-D-glycerate <=> 3-Phospho-D-glyceroyl phosphate. Reaction R01512 (pgk), as in step 7 of module M00001.
5) 3-Phospho-D-glyceroyl phosphate <=> D-Glyceraldehyde 3-phosphate. Reaction R01061 (gapA, gapC), as in step 6 of module M00001.
6) D-Glyceraldehyde 3-phosphate <=> Glycerone phosphate. Reaction R01015 (tpiA), as in step 5 of module M00001.
7) Glycerone phosphate + D-Glyceraldehyde 3-phosphate <=> D-Fructose 1,6-bisphosphate. Reaction R01068 (fbaA, ECOK1_4101, fbaB), as in step 4 of module M00001.
8) D-Fructose 1,6-bisphosphate => D-Fructose 6-phosphate. D-Fructose 1,6-bisphosphate + H2O <=> D-Fructose 6-phosphate + Orthophosphate (R00762, EC 3.1.3.11). Catalysed by fructose-1,6-bisphosphatase II: glpX (ECOK1_4393); fructose-1,6-bisphosphatase I: fbp (ECOK1_4747).

Pyruvate oxidation, pyruvate => acetyl-CoA (module M00307, complete in this genome)
1) Pyruvate + Thiamin diphosphate => 2-(alpha-Hydroxyethyl)thiamine diphosphate. Pyruvate + Thiamin diphosphate <=> 2-(alpha-Hydroxyethyl)thiamine diphosphate + CO2 (R00014, EC 1.2.4.1). Catalysed by pyruvate dehydrogenase E1 component: aceE (ECOK1_0116).
2) 2-(alpha-Hydroxyethyl)thiamine diphosphate + Enzyme N6-(lipoyl)lysine <=> [Dihydrolipoyllysine-residue acetyltransferase] S-acetyldihydrolipoyllysine + Thiamin diphosphate (R03270, EC 1.2.4.1). Catalysed by pyruvate dehydrogenase E1 component: aceE.
3) [Dihydrolipoyllysine-residue acetyltransferase] S-acetyldihydrolipoyllysine <=> Acetyl-CoA + Enzyme N6-(dihydrolipoyl)lysine. Acetyl-CoA + Enzyme N6-(dihydrolipoyl)lysine <=> CoA + [Dihydrolipoyllysine-residue acetyltransferase] S-acetyldihydrolipoyllysine (R02569, EC 2.3.1.12). Catalysed by pyruvate dehydrogenase E2 component (dihydrolipoyllysine-residue acetyltransferase): aceF (ECOK1_0117).
- Alternative to steps 1-3: Pyruvate => Acetyl-CoA. Pyruvate + CoA + NAD+ <=> Acetyl-CoA + CO2 + NADH + H+ (R00209, EC 1.2.1.104). Catalysed by pyruvate dehydrogenase E1 component: aceE; dihydrolipoyl dehydrogenase: lpdA (ECOK1_0118), lpdA (ECOK1_4549); pyruvate dehydrogenase E2 component (dihydrolipoyllysine-residue acetyltransferase): aceF. Alternatively: 2 Reduced ferredoxin + Acetyl-CoA + CO2 + 2 H+ <=> 2 Oxidized ferredoxin + Pyruvate + CoA (R01196, EC 1.2.7.1). Catalysed by pyruvate-ferredoxin/flavodoxin oxidoreductase: ydbK (ECOK1_1563). Alternatively: Pyruvate + CoA + Oxidized flavodoxin <=> Acetyl-CoA + CO2 + Reduced flavodoxin (R10866, EC 1.2.8.1). Catalysed by pyruvate-ferredoxin/flavodoxin oxidoreductase: ydbK.
4) Enzyme N6-(dihydrolipoyl)lysine <=> Enzyme N6-(lipoyl)lysine. Enzyme N6-(dihydrolipoyl)lysine + NAD+ <=> Enzyme N6-(lipoyl)lysine + NADH + H+ (R07618, EC 1.8.1.4). Catalysed by dihydrolipoyl dehydrogenase: lpdA.

Further reactions
- alpha-D-Glucose <=> beta-D-Glucose (R01602, EC 5.1.3.3). Catalysed by aldose 1-epimerase: galM (ECOK1_0756), ECOK1_4351, ECOK1_2888.
- beta-D-Glucose => beta-D-Glucose 6-phosphate. ATP + beta-D-Glucose <=> ADP + beta-D-Glucose 6-phosphate (R01600, EC 2.7.1.2). Catalysed by glucokinase: glk.
- alpha-D-Glucose 6-phosphate <=> beta-D-Glucose 6-phosphate (R02739, EC 5.1.3.15, 5.3.1.9). Catalysed by glucose-6-phosphate 1-epimerase: ECOK1_1899; glucose-6-phosphate isomerase: pgi.
- alpha-D-Glucose 6-phosphate <=> beta-D-Fructose 6-phosphate (R02740, EC 5.3.1.9). Catalysed by glucose-6-phosphate isomerase: pgi.
- Pyruvate <=> Phosphoenolpyruvate. ATP + Pyruvate + H2O <=> AMP + Phosphoenolpyruvate + Orthophosphate (R00199, EC 2.7.9.2). Catalysed by pyruvate, water dikinase: ppsA (ECOK1_1822).
- Acetate => Acetyl-CoA. ATP + Acetate + CoA <=> AMP + Diphosphate + Acetyl-CoA (R00235, EC 6.2.1.1). Catalysed by acetyl-CoA synthetase: acsA (ECOK1_4574).
- Acetaldehyde <=> Acetate. Acetaldehyde + NADP+ + H2O <=> Acetate + NADPH + H+ (R00711, EC 1.2.1.-). Catalysed by aldehyde dehydrogenase: aldB (ECOK1_4032).
- (S)-Lactate <=> Pyruvate. (S)-Lactate + NAD+ <=> Pyruvate + NADH + H+ (R00703, EC 1.1.1.27). Catalysed by L-lactate dehydrogenase: ECOK1_4554.
- Ethanol <=> Acetaldehyde. Ethanol + NADP+ <=> Acetaldehyde + NADPH + H+ (R00746, EC 1.1.1.2). Catalysed by alcohol/geraniol dehydrogenase (NADP+): ECOK1_4786; alcohol dehydrogenase (NADP+): ECOK1_0323.
- Ethanol <=> Acetaldehyde. Ethanol + NAD+ <=> Acetaldehyde + NADH + H+ (R00754, EC 1.1.1.1). Catalysed by S-(hydroxymethyl)glutathione dehydrogenase / alcohol dehydrogenase: adhC (ECOK1_0340); alcohol dehydrogenase: eutG (ECOK1_2759); acetaldehyde dehydrogenase / alcohol dehydrogenase: adhE (ECOK1_1395); alcohol dehydrogenase, propanol-preferring: ECOK1_1635; alcohol dehydrogenase: adhB (ECOK1_4034).
- D-Glucose 1-phosphate => alpha-D-Glucose. D-Glucose 1-phosphate + H2O <=> alpha-D-Glucose + Orthophosphate (R00947, EC 3.1.3.10). Catalysed by glucose-1-phosphatase: agp (ECOK1_1054); glucose-1-phosphatase: yihX (ECOK1_4352).
- D-Glucose 1-phosphate <=> alpha-D-Glucose 6-phosphate (R00959, EC 5.4.2.2). Catalysed by phosphoglucomutase: pgm (ECOK1_0699).
- D-Glucose => alpha-D-Glucose 6-phosphate. Protein N(pi)-phospho-L-histidine + D-Glucose <=> Protein histidine + alpha-D-Glucose 6-phosphate (R02738, EC 2.7.1.199). Catalysed by sugar PTS system EIIA component: crr (ECOK1_2734); glucose PTS system EIICB or EIICBA component: ptsG (ECOK1_1208); maltose/glucose PTS system EIICB component: malX (ECOK1_1739), ECOK1_3218; glucose PTS system EIICBA or EIICB component: ptsG (ECOK1_4283).
- Salicin => Salicin 6-phosphate. Protein N(pi)-phospho-L-histidine + Salicin <=> Protein histidine + Salicin 6-phosphate (R04394, EC 2.7.1.-). Catalysed by beta-glucoside (arbutin/salicin/cellobiose) PTS system EIICB component: ascF (ECOK1_3087); sugar PTS system EIIA component: crr.
- Salicin 6-phosphate => beta-D-Glucose 6-phosphate. Salicin 6-phosphate + H2O <=> Salicyl alcohol + beta-D-Glucose 6-phosphate (R05134, EC 3.2.1.86). Catalysed by 6-phospho-beta-glucosidase: chbF (ECOK1_1854); 6-phospho-beta-glucosidase: ascB (ECOK1_3088), bglA (ECOK1_3288), ECOK1_4169, ECOK1_1681.
- Arbutin => Arbutin 6-phosphate. Protein N(pi)-phospho-L-histidine + Arbutin <=> Protein histidine + Arbutin 6-phosphate (R05132, EC 2.7.1.-). Catalysed by beta-glucoside (arbutin/salicin/cellobiose) PTS system EIICB component: ascF; sugar PTS system EIIA component: crr.
- Arbutin 6-phosphate => beta-D-Glucose 6-phosphate. Arbutin 6-phosphate + H2O <=> Hydroquinone + beta-D-Glucose 6-phosphate (R05133, EC 3.2.1.86). Catalysed by 6-phospho-beta-glucosidase: chbF; 6-phospho-beta-glucosidase: ascB, bglA, ECOK1_4169, ECOK1_1681.

Modules complete in this genome
- Glycolysis, core module involving three-carbon compounds (M00002)
- Gluconeogenesis, oxaloacetate => fructose-6P (M00003)
- Glycolysis (Embden-Meyerhof pathway), glucose => pyruvate (M00001)
- Pyruvate oxidation, pyruvate => acetyl-CoA (M00307)
